Eggerthella_lenta_DSM11863 (turnbaughlab/2022_Elenta_metabolicReconstructions): Fructose and mannose metabolism
Organism: Eggerthella lenta
7 reactions and 14 genes.

- ATP + Erythritol ⇌ ADP + D-Erythritol 4-phosphate in the cytosol. ATP:erythritol 4-phosphotransferase, encoded by Eggerthella_lenta_DSM11863.CDS.2146_CDS or Eggerthella_lenta_DSM11863.CDS.2146.
- D-Fructose 1-phosphate ⇌ Dihydroxyacetone phosphate + D-Glyceraldehyde in the cytosol. D-Fructose 1-Phosphate D-Glyceraldehyde-3-Phosphate-Lyase (EC 4.1.2.13), encoded by Eggerthella_lenta_DSM11863.CDS.2236_CDS or Eggerthella_lenta_DSM11863.CDS.2236.
- L-Rhamnulose 1-phosphate ⇌ Dihydroxyacetone phosphate + (S)-lactaldehyde in the cytosol. Rhamnulose-1-phosphate aldolase (EC 4.1.2.19), encoded by Eggerthella_lenta_DSM11863.CDS.2620_CDS or Eggerthella_lenta_DSM11863.CDS.2620.
- beta-D-fructofuranose 2,6-bisphosphate(4-) + H2O → D-Fructose 6-phosphate + phosphate in the cytosol. Fructose-2, 6-Bisphosphate 2-Phosphatase (EC 3.1.3.46), encoded by Eggerthella_lenta_DSM11863.CDS.3123 or Eggerthella_lenta_DSM11863.CDS.3123_CDS.
- NAD+ + D-Sorbitol 6-phosphate ⇌ D-Fructose 6-phosphate + H+ + NADH in the cytosol. sorbitol-6-phosphate dehydrogenase (EC 1.1.1.140), encoded by (Eggerthella_lenta_DSM11863.CDS.848 or Eggerthella_lenta_DSM11863.CDS.848_CDS) or (Eggerthella_lenta_DSM11863.CDS.848 or Eggerthella_lenta_DSM11863.CDS.848_CDS).
- H2O + NAD+ + Salicylaldehyde ⇌ 2 H+ + NADH + Salicylic acid, o-Hydroxybenzoic acid in the cytosol. salicylaldehyde:NAD+ oxidoreductase, encoded by Eggerthella_lenta_DSM11863.CDS.1428 or Eggerthella_lenta_DSM11863.CDS.1428_CDS.
- D-glucose ⇌ D-Fructose in the cytosol. xylose isomerase (EC 5.3.1.5), encoded by Eggerthella_lenta_DSM11863.CDS.3256_CDS or Eggerthella_lenta_DSM11863.CDS.3256.